Path2Models BMID000000141905: Chlorocyclohexane and chlorobenzene degradation
Organism: Halorhodospira halophila (strain DSM 244 / SL1)
3 reactions and 3 genes.
The model assigns no subsystems; reactions are grouped by the KEGG pathway of their KEGG reaction, so a group may be only a fragment of its pathway. Arrows are two-way because the pipeline did not curate directions.

1. Chloroacetic acid halidohydrolase (MNXR9912_i), EC 3.8.1.10, 3.8.1.2, 3.8.1.3, 3.8.1.9
   H(+) + glycolate + Cl(-) <=> chloroacetate + H2O  (intracellular)
   Genes: Hhal_0171 or MetaCyc_GI3I_174_MONOMER

2. 4-carboxymethylenebut-2-en-4-olide lactonohydrolase (MNXR60298_i), EC 3.1.1.45
   H2O + trans-dienelactone <=> H(+) + maleylacetate  (intracellular)
   Genes: MetaCyc_GI3I_1668_MONOMER

3. 4-Carboxymethylenebut-2-en-4-olide lactonohydrolase (MNXR10798_i), EC 3.1.1.45
   H2O + 4-carboxylatomethylenebut-2-en-4-olide <=> H(+) + maleylacetate  (intracellular)
   Genes: MetaCyc_GI3I_1668_MONOMER

Genes: Hhal_0171, MetaCyc_GI3I_174_MONOMER, MetaCyc_GI3I_1668_MONOMER